774.13 (emmamglass/PATHGENN): Fructose and mannose metabolism
Organism: Bartonella bacilliformis
3 reactions and 3 genes.
The model file names no subsystems; reactions are grouped by the subsystem or pathway that their identifiers have in BiGG, VMH, KEGG or MetaCyc, so a group may be only a fragment of its pathway.
The model names genes by KEGG entries, such as pcay:FRD00_24375. These are probably homologs, not this organism's own genes.

1. D-Allose-6-Phosphate Aldose-Ketose-Isomerase, EC 5.3.1.-
   D-Allose 6-phosphate ⇌ Allulose 6-phosphate  (cytosol)
   Genes: pcay:FRD00_24375

2. Protein-N(pai)-phosphohistidine:sugar N(pai)-phosphotransferase, EC 2.7.1.69
   D-Fructose + Protein N-pros-phosphohistidine ⇌ Protein histidine + D-fructose-1-phosphate  (cytosol)
   Genes: mro:MROS_0370

3. D-Fructose 1-phosphate D-glyceraldehyde-3-phosphate-lyase, EC 4.1.2.13
   D-fructose-1-phosphate ⇌ Glycerone-phosphate + D-Glyceraldehyde  (cytosol)
   Genes: bbk:BARBAKC583_0141